Pathway: Biosynthesis of nucleotide sugars - Edwardsiella sp. LADL05-105
KEGG pathway edl01250
Organism: Edwardsiella sp. LADL05-105 (Prokaryotes > Bacteria > Enterobacteria > Edwardsiella)
Projected from a reference pathway through KEGG orthologs, so not all of it need apply to this organism.
Class: Pathway map

UDP-MurNAc biosynthesis, Fru-6P => UDP-MurNAc (module M00995, complete in this genome)
1) D-Fructose 6-phosphate => D-Glucosamine 6-phosphate. L-Glutamine + D-Fructose 6-phosphate <=> L-Glutamate + D-Glucosamine 6-phosphate (R00768, EC 2.6.1.16). Catalysed by glutamine---fructose-6-phosphate transaminase (isomerizing): glmS (AAZ33_18350).
2) D-Glucosamine 6-phosphate => alpha-D-Glucosamine 1-phosphate. alpha-D-Glucosamine 1-phosphate <=> D-Glucosamine 6-phosphate (R02060, EC 5.4.2.10). Catalysed by phosphoglucosamine mutase: glmM (AAZ33_01845).
3) alpha-D-Glucosamine 1-phosphate => N-Acetyl-alpha-D-glucosamine 1-phosphate. Acetyl-CoA + alpha-D-Glucosamine 1-phosphate <=> CoA + N-Acetyl-alpha-D-glucosamine 1-phosphate (R05332, EC 2.3.1.157). Catalysed by bifunctional UDP-N-acetylglucosamine pyrophosphorylase / glucosamine-1-phosphate N-acetyltransferase: glmU (AAZ33_18345).
4) N-Acetyl-alpha-D-glucosamine 1-phosphate => UDP-N-acetyl-alpha-D-glucosamine. UTP + N-Acetyl-alpha-D-glucosamine 1-phosphate <=> Diphosphate + UDP-N-acetyl-alpha-D-glucosamine (R00416, EC 2.7.7.23). Catalysed by bifunctional UDP-N-acetylglucosamine pyrophosphorylase / glucosamine-1-phosphate N-acetyltransferase: glmU.
5) UDP-N-acetyl-alpha-D-glucosamine => UDP-N-acetyl-3-(1-carboxyvinyl)-D-glucosamine. Phosphoenolpyruvate + UDP-N-acetyl-alpha-D-glucosamine <=> UDP-N-acetyl-3-(1-carboxyvinyl)-D-glucosamine + Orthophosphate (R00660, EC 2.5.1.7). Catalysed by UDP-N-acetylglucosamine 1-carboxyvinyltransferase: murA (AAZ33_02395).
6) UDP-N-acetyl-3-(1-carboxyvinyl)-D-glucosamine => UDP-N-acetylmuramate. UDP-N-acetylmuramate + NAD+ <=> UDP-N-acetyl-3-(1-carboxyvinyl)-D-glucosamine + NADH + H+ (R03191, EC 1.3.1.98). Catalysed by UDP-N-acetylmuramate dehydrogenase: murB (AAZ33_00715). Alternatively: UDP-N-acetylmuramate + NADP+ <=> UDP-N-acetyl-3-(1-carboxyvinyl)-D-glucosamine + NADPH + H+ (R03192, EC 1.3.1.98). Catalysed by UDP-N-acetylmuramate dehydrogenase: murB.

ADP-LDmanHep biosynthesis, sedoheptulose-7P => ADP-LDmanHep (module M00064, complete in this genome)
1) Sedoheptulose 7-phosphate <=> D-glycero-beta-D-manno-Heptose 7-phosphate (R05645, EC 5.3.1.28). Catalysed by D-sedoheptulose 7-phosphate isomerase: lpcA (AAZ33_03695).
2) D-glycero-beta-D-manno-Heptose 7-phosphate => D-glycero-beta-D-manno-Heptose 1,7-bisphosphate. ATP + D-glycero-beta-D-manno-Heptose 7-phosphate <=> ADP + D-glycero-beta-D-manno-Heptose 1,7-bisphosphate (R05646, EC 2.7.1.167). Catalysed by D-beta-D-heptose 7-phosphate kinase / D-beta-D-heptose 1-phosphate adenosyltransferase: hldE (AAZ33_02180).
3) D-glycero-beta-D-manno-Heptose 1,7-bisphosphate => D-glycero-beta-D-manno-Heptose 1-phosphate. D-glycero-beta-D-manno-Heptose 1,7-bisphosphate + H2O <=> D-glycero-beta-D-manno-Heptose 1-phosphate + Orthophosphate (R05647, EC 3.1.3.82). Catalysed by D-glycero-D-manno-heptose 1,7-bisphosphate phosphatase: gmhB (AAZ33_02610).
4) D-glycero-beta-D-manno-Heptose 1-phosphate => ADP-D-glycero-beta-D-manno-heptose. ATP + D-glycero-beta-D-manno-Heptose 1-phosphate <=> Diphosphate + ADP-D-glycero-beta-D-manno-heptose (R05644, EC 2.7.7.70). Catalysed by D-beta-D-heptose 7-phosphate kinase / D-beta-D-heptose 1-phosphate adenosyltransferase: hldE.
5) ADP-D-glycero-beta-D-manno-heptose <=> ADP-L-glycero-beta-D-manno-heptose (R05176, EC 5.1.3.20). Catalysed by ADP-L-glycero-D-manno-heptose 6-epimerase: rfaD (AAZ33_00285).

CMP-KDO biosynthesis, ribulose-5P => CMP-KDO (module M00063, complete in this genome)
1) D-Ribulose 5-phosphate => D-Arabinose 5-phosphate. D-Arabinose 5-phosphate <=> D-Ribulose 5-phosphate (R01530, EC 5.3.1.13). Catalysed by arabinose-5-phosphate isomerase: kdsD (AAZ33_02355).
2) D-Arabinose 5-phosphate => 3-Deoxy-D-manno-octulosonate 8-phosphate. 3-Deoxy-D-manno-octulosonate 8-phosphate + Orthophosphate <=> Phosphoenolpyruvate + D-Arabinose 5-phosphate + H2O (R03254, EC 2.5.1.55). Catalysed by 2-dehydro-3-deoxyphosphooctonate aldolase (KDO 8-P synthase): kdsA (AAZ33_07300).
3) 3-Deoxy-D-manno-octulosonate 8-phosphate => 3-Deoxy-D-manno-octulosonate. 3-Deoxy-D-manno-octulosonate 8-phosphate + H2O <=> 3-Deoxy-D-manno-octulosonate + Orthophosphate (R03350, EC 3.1.3.45). Catalysed by 3-deoxy-D-manno-octulosonate 8-phosphate phosphatase (KDO 8-P phosphatase): kdsC (AAZ33_02350).
4) 3-Deoxy-D-manno-octulosonate => CMP-3-deoxy-D-manno-octulosonate. CTP + 3-Deoxy-D-manno-octulosonate <=> Diphosphate + CMP-3-deoxy-D-manno-octulosonate (R03351, EC 2.7.7.38). Catalysed by 3-deoxy-manno-octulosonate cytidylyltransferase (CMP-KDO synthetase): kdsB (AAZ33_11390).

Und-P-alpha-L-Ara4N biosynthesis, UDP-Glc => UDP-L-Ara4FN => Und-P-alpha-L-Ara4N (module M00761, complete in this genome)
1) UDP-glucose => UDP-glucuronate. UDP-glucose + H2O + 2 NAD+ <=> UDP-glucuronate + 2 NADH + 2 H+ (R00286, EC 1.1.1.22). Catalysed by UDPglucose 6-dehydrogenase: ugd (AAZ33_06200).
2) UDP-glucuronate => UDP-L-Ara4O. UDP-glucuronate + NAD+ <=> UDP-L-Ara4O + CO2 + NADH + H+ (R07658, EC 1.1.1.305). Catalysed by UDP-4-amino-4-deoxy-L-arabinose formyltransferase / UDP-glucuronic acid dehydrogenase (UDP-4-keto-hexauronic acid decarboxylating): arnA (AAZ33_06730).
3) UDP-L-Ara4O => UDP-L-Ara4N. UDP-L-Ara4O + L-Glutamate <=> UDP-L-Ara4N + 2-Oxoglutarate (R07659, EC 2.6.1.87). Catalysed by UDP-4-amino-4-deoxy-L-arabinose-oxoglutarate aminotransferase: arnB (AAZ33_06720).
4) UDP-L-Ara4N => UDP-L-Ara4FN. 10-Formyltetrahydrofolate + UDP-L-Ara4N <=> Tetrahydrofolate + UDP-L-Ara4FN (R07660, EC 2.1.2.13). Catalysed by UDP-4-amino-4-deoxy-L-arabinose formyltransferase / UDP-glucuronic acid dehydrogenase (UDP-4-keto-hexauronic acid decarboxylating): arnA.
5) UDP-L-Ara4FN => Undecaprenyl phosphate alpha-L-Ara4FN. UDP-L-Ara4FN + di-trans,poly-cis-Undecaprenyl phosphate <=> Undecaprenyl phosphate alpha-L-Ara4FN + UDP (R07661, EC 2.4.2.53). Catalysed by undecaprenyl-phosphate 4-deoxy-4-formamido-L-arabinose transferase: arnC (AAZ33_06725).
6) Undecaprenyl phosphate alpha-L-Ara4FN => Undecaprenyl phosphate alpha-L-Ara4N. Undecaprenyl phosphate alpha-L-Ara4FN + H2O <=> Undecaprenyl phosphate alpha-L-Ara4N + Formate (R07662, EC 3.5.1.-). Catalysed by undecaprenyl phosphate-alpha-L-ara4FN deformylase: AAZ33_06735.

dTDP-D-Fuc4NAc biosynthesis, Glc-1P => dTDP-D-Fuc4NAc (module M01025, complete in this genome)
1) D-Glucose 1-phosphate => dTDP-glucose. dTTP + D-Glucose 1-phosphate <=> Diphosphate + dTDP-glucose (R02328, EC 2.7.7.24). Catalysed by glucose-1-phosphate thymidylyltransferase: rfbA (AAZ33_00400).
2) dTDP-glucose => dTDP-4-oxo-6-deoxy-D-glucose. dTDP-glucose <=> dTDP-4-oxo-6-deoxy-D-glucose + H2O (R06513, EC 4.2.1.46). Catalysed by dTDP-glucose 4,6-dehydratase: rfbB (AAZ33_00395).
3) dTDP-4-oxo-6-deoxy-D-glucose => dTDP-4-amino-4,6-dideoxy-D-galactose. dTDP-4-amino-4,6-dideoxy-D-galactose + 2-Oxoglutarate <=> dTDP-4-oxo-6-deoxy-D-glucose + L-Glutamate (R04438, EC 2.6.1.59). Catalysed by dTDP-4-amino-4,6-dideoxygalactose transaminase: rffA (AAZ33_00410).
4) dTDP-4-amino-4,6-dideoxy-D-galactose => dTDP-4-acetamido-4,6-dideoxy-alpha-D-galactose. Acetyl-CoA + dTDP-4-amino-4,6-dideoxy-D-galactose <=> CoA + dTDP-4-acetamido-4,6-dideoxy-alpha-D-galactose (R10142, EC 2.3.1.210). Catalysed by dTDP-4-amino-4,6-dideoxy-D-galactose acyltransferase: rffC (AAZ33_00405).

UDP-Glc biosynthesis, Glc => UDP-Glc (module M00549, complete in this genome)
1) alpha-D-Glucose => alpha-D-Glucose 6-phosphate. ATP + alpha-D-Glucose <=> ADP + alpha-D-Glucose 6-phosphate (R01786, EC 2.7.1.2). Catalysed by glucokinase: glk (AAZ33_04280), glk (AAZ33_05985).
2) alpha-D-Glucose 6-phosphate => D-Glucose 1-phosphate. D-Glucose 1-phosphate <=> alpha-D-Glucose 6-phosphate (R00959, EC 5.4.2.2). Catalysed by phosphoglucomutase: pgm (AAZ33_13775).
3) D-Glucose 1-phosphate => UDP-glucose. UTP + D-Glucose 1-phosphate <=> Diphosphate + UDP-glucose (R00289, EC 2.7.7.9). Catalysed by UTP--glucose-1-phosphate uridylyltransferase: AAZ33_06190, galU (AAZ33_07805).

CMP-Neu5Ac biosynthesis, bacteria, UDP-GlcNAc => CMP-Neu5Ac (module M00922, complete in this genome)
1) UDP-N-acetyl-alpha-D-glucosamine => N-Acetyl-D-mannosamine. UDP-N-acetyl-alpha-D-glucosamine + H2O <=> N-Acetyl-D-mannosamine + UDP (R00414, EC 3.2.1.183). Catalysed by UDP-N-acetylglucosamine 2-epimerase (hydrolysing): neuC (AAZ33_06225).
2) N-Acetyl-D-mannosamine => N-Acetylneuraminate. N-Acetylneuraminate + Orthophosphate <=> N-Acetyl-D-mannosamine + Phosphoenolpyruvate + H2O (R01804, EC 2.5.1.56). Catalysed by N-acetylneuraminate synthase: neuB (AAZ33_06215).
3) N-Acetylneuraminate <=> CMP-N-acetylneuraminate. CTP + N-Acetylneuraminate <=> Diphosphate + CMP-N-acetylneuraminate (R01117, EC 2.7.7.43). Catalysed by N-acylneuraminate cytidylyltransferase: AAZ33_06220.

UDP-Gal biosynthesis, Gal => UDP-Gal (module M00554, complete in this genome)
1) alpha-D-Galactose => alpha-D-Galactose 1-phosphate. ATP + alpha-D-Galactose <=> ADP + alpha-D-Galactose 1-phosphate (R01092, EC 2.7.1.6). Catalysed by galactokinase: galK (AAZ33_13545).
2) alpha-D-Galactose 1-phosphate => UDP-alpha-D-galactose. UDP-glucose + alpha-D-Galactose 1-phosphate <=> D-Glucose 1-phosphate + UDP-alpha-D-galactose (R00955, EC 2.7.7.12). Catalysed by UDPglucose--hexose-1-phosphate uridylyltransferase: galT (AAZ33_13540).

UDP-ManNAcA biosynthesis, UDP-GlcNAc => UDP-ManNAcA (module M01014, complete in this genome)
1) UDP-N-acetyl-alpha-D-glucosamine <=> UDP-N-acetyl-D-mannosamine (R00420, EC 5.1.3.14). Catalysed by UDP-N-acetylglucosamine 2-epimerase (non-hydrolysing): wecB (AAZ33_00385).
2) UDP-N-acetyl-D-mannosamine => UDP-N-acetyl-D-mannosaminouronate. UDP-N-acetyl-D-mannosamine + 2 NAD+ + H2O <=> UDP-N-acetyl-D-mannosaminouronate + 2 NADH + 2 H+ (R03317, EC 1.1.1.336). Catalysed by UDP-N-acetyl-D-mannosaminuronic acid dehydrogenase: wecC (AAZ33_00390).

GDP-DDmanHep biosynthesis, sedoheptulose-7P => GDP-DDmanHep (module M01028, partly present)
1) Sedoheptulose 7-phosphate <=> D-glycero-alpha-D-manno-Heptose 7-phosphate (R09769, EC 5.3.1.28). Catalysed by D-sedoheptulose 7-phosphate isomerase: lpcA.
2) D-glycero-alpha-D-manno-Heptose 7-phosphate => D-glycero-alpha-D-manno-Heptose 1,7-bisphosphate. Reaction R09770. No gene is listed for this step.
3) D-glycero-alpha-D-manno-Heptose 1,7-bisphosphate => D-glycero-alpha-D-manno-Heptose 1-phosphate. D-glycero-alpha-D-manno-Heptose 1,7-bisphosphate + H2O <=> D-glycero-alpha-D-manno-Heptose 1-phosphate + Orthophosphate (R09771, EC 3.1.3.83). Catalysed by D-glycero-D-manno-heptose 1,7-bisphosphate phosphatase: gmhB.
4) D-glycero-alpha-D-manno-Heptose 1-phosphate => GDP-D-glycero-alpha-D-manno-heptose. Reaction R09772. No gene is listed for this step.

Further reactions
* N-Acetyl-D-mannosamine 6-phosphate => N-Acetylneuraminate 9-phosphate. N-Acetylneuraminate 9-phosphate + Orthophosphate <=> N-Acetyl-D-mannosamine 6-phosphate + Phosphoenolpyruvate + H2O (R04435, EC 2.5.1.56). Catalysed by N-acetylneuraminate synthase: neuB.
* D-Fructose 6-phosphate <=> D-Mannose 6-phosphate. D-Mannose 6-phosphate <=> D-Fructose 6-phosphate (R00772, EC 5.3.1.8). Catalysed by mannose-6-phosphate isomerase: manA (AAZ33_08835).
* 1,6-Anhydro-N-acetyl-beta-muramate => N-Acetylmuramic acid 6-phosphate. ATP + 1,6-Anhydro-N-acetyl-beta-muramate + H2O <=> ADP + N-Acetylmuramic acid 6-phosphate (R12755, EC 2.7.1.170). Catalysed by anhydro-N-acetylmuramic acid kinase: anmK (AAZ33_08730).
* N-Acetyl-D-glucosamine => N-Acetyl-D-glucosamine 6-phosphate. ATP + N-Acetyl-D-glucosamine <=> ADP + N-Acetyl-D-glucosamine 6-phosphate (R01201, EC 2.7.1.59). Catalysed by N-acetylglucosamine kinase: nagK (AAZ33_10960).
* UDP-glucuronate <=> UDP-D-galacturonate (R01385, EC 5.1.3.6). Catalysed by UDP-glucuronate 4-epimerase: AAZ33_06205.
* UDP-glucose <=> UDP-alpha-D-galactose (R00291, EC 5.1.3.2). Catalysed by UDP-glucose 4-epimerase: galE (AAZ33_06195), galE (AAZ33_13535).
* D-Glucose 1-phosphate => ADP-glucose. ATP + D-Glucose 1-phosphate <=> Diphosphate + ADP-glucose (R00948, EC 2.7.7.27). Catalysed by glucose-1-phosphate adenylyltransferase: glgC (AAZ33_17250), glgC (AAZ33_17265).
* alpha-D-Glucose 6-phosphate <=> D-Fructose 6-phosphate (R13199, EC 5.3.1.9). Catalysed by glucose-6-phosphate isomerase: pgi (AAZ33_00950).
* D-Fructose => D-Fructose 6-phosphate. ATP + D-Fructose <=> ADP + D-Fructose 6-phosphate (R00760, EC 2.7.1.4). Catalysed by fructokinase: mak (AAZ33_05580).

Modules complete in this genome
* CMP-KDO biosynthesis, ribulose-5P => CMP-KDO (M00063)
* ADP-LDmanHep biosynthesis, sedoheptulose-7P => ADP-LDmanHep (M00064)
* UDP-Glc biosynthesis, Glc => UDP-Glc (M00549)
* Und-P-alpha-L-Ara4N biosynthesis, UDP-Glc => UDP-L-Ara4FN => Und-P-alpha-L-Ara4N (M00761)
* UDP-Gal biosynthesis, Gal => UDP-Gal (M00554)
* CMP-Neu5Ac biosynthesis, bacteria, UDP-GlcNAc => CMP-Neu5Ac (M00922)
* UDP-GlcNAc biosynthesis, prokaryotes, Fru-6P => UDP-GlcNAc (M00909)
* UDP-MurNAc biosynthesis, Fru-6P => UDP-MurNAc (M00995)
* UDP-GlcA/GalA biosynthesis, UDP-Glc => UDP-GlcA => UDP-GalA (M00999)
* UDP-ManNAcA biosynthesis, UDP-GlcNAc => UDP-ManNAcA (M01014)
* dTDP-D-Fuc4NAc biosynthesis, Glc-1P => dTDP-D-Fuc4NAc (M01025)
